Path2Models BMID000000140735: Aflatoxin biosynthesis
Organism: Alicyclobacillus acidocaldarius subsp. acidocaldarius (strain ATCC 27009 / DSM 446 / 104-1A)
1 reaction and 5 genes.
The model assigns no subsystems; reactions are grouped by the KEGG pathway of their KEGG reaction, so a group may be only a fragment of its pathway. Arrows are two-way because the pipeline did not curate directions.

1. Acetyl-CoA:carbon-dioxide ligase (ADP-forming) (MNXR358_i), EC 6.4.1.2
   H(+) + malonyl-CoA(5-) + ADP + phosphate ⇌ acetyl-CoA(4-) + ATP + bicarbonate  (intracellular)
   Genes: Aaci_1784 or Aaci_1785 or Aaci_2054 or Aaci_2353 or Aaci_2354

Genes: Aaci_1784, Aaci_1785, Aaci_2054, Aaci_2353, Aaci_2354